poly(ribitol phosphate) wall teichoic acid biosynthesis II (S. aureus) in Lactiplantibacillus plantarum WCFS1
Subsystem of LPL_RA11 (Devlin-Moyer/macaw), a genome-scale metabolic model of Lactiplantibacillus plantarum WCFS1. It holds 10 reactions and 11 genes.

1. UDP-N-acetyl glucosamine 2-epimerase;UDP-N-acetylglucosamine 2-epimerase (UDPGLCNACEPIM-RXN), EC 5.1.3.14
   UDP-N-acetyl-alpha-D-glucosamine <-> UDP-N-acetyl-alpha-D-mannosamine  (system)
   Genes: lp_1173

2. UDP-N-acetylmannosamine transferase;N-acetylglucosaminyldiphosphoundecaprenol N-acetyl-beta-D-mannosaminyltransferase (TEICHOICSYN2-RXN), EC 2.4.1.187
   N-acetyl-alpha-D-glucosaminyldiphospho-ditrans,octacis-undecaprenol + UDP-N-acetyl-alpha-D-mannosamine -> ManNAc-GlcNAc-PP-undecaprenol + H+ + UDP  (system)
   Genes: lp_0564

3. teichoic acid glycerol-phosphate primase (TEICHOICSYN3-RXN), EC 2.7.8.44
   ManNAc-GlcNAc-PP-undecaprenol + CDP-glycerol -> CMP + Gro-P-ManNAc-GlcNAc-PP-undecaprenol + H+  (system)
   Genes: lp_1977

4. poly(ribitol phosphate) teichoic acid alpha-O-GlcNAc transferase (2.4.1.53-RXN), EC 2.4.1.70
   (Rib-ol-P)n-(Rib-ol)-P-Gro-P-Gro-P-ManNAc-GlcNAc-PP-undecaprenol + UDP-N-acetyl-alpha-D-glucosamine -> (Rib-ol-P)n-[2-(alphaGlcNac)-Rib-ol-P]-Gro-P-Gro-P-ManNAc-GlcNAc-PP-undecaprenol + H+ + UDP  (system)
   Genes: lp_2844

5. ribitol-5-phosphate 1-dehydrogenase (RIBITOL-5-PHOSPHATE-2-DEHYDROGENASE-RXN), EC 1.1.1.405
   NADPH + H+ + D-ribulose 5-phosphate -> D-ribitol 5-phosphate + NADP+  (system)
   Genes: lp_1817

6. ribitol-5-phosphate cytidylyltransferase (2.7.7.40-RXN), EC 2.7.7.40
   D-ribitol 5-phosphate + CTP + H+ -> CDP-ribitol + diphosphate  (system)
   Genes: lp_1816

7. UDP-N-acetylglucosaminemdashundecaprenyl-phosphate N-acetylglucosaminephosphotransferase;undecaprenyl-phosphate N-acetylglucosaminyl 1-phosphate transferase (GLCNACPTRANS-RXN), EC 2.7.8.33
   di-trans,octa-cis-undecaprenyl phosphate + UDP-N-acetyl-alpha-D-glucosamine -> N-acetyl-alpha-D-glucosaminyldiphospho-ditrans,octacis-undecaprenol + UMP  (system)
   Genes: lp_0730

8. glycerol-3-phosphate cytidylyltransferase (2.7.7.39-RXN), EC 2.7.7.39
   CTP + sn-glycerol 3-phosphate + H+ -> CDP-glycerol + diphosphate  (system)
   Genes: lp_0267 or lp_1248

9. D-alanine--[D-alanyl carrier protein] ligase;D-alanine--[D-alanine carrier protein] ligase (RXN-18014)
   ATP + D-alanine + ACP -> AMP + D-Ala-DltC + diphosphate  (system)
   Genes: lp_2019

10. D-alanine carrier protein:PG D-alanyltransferase (RXN-18013)
   D-Ala-DltC + L-1-PHOSPHATIDYL-GLYCEROL -> 1-Phosphatidyl-2-O-D-Ala-Glycerol + ACP  (system)
   Genes: lp_2016